Pathway: DNA replication - Bacillus megaterium WSH-002
KEGG pathway bmh03030
Organism: Bacillus megaterium WSH-002 (Prokaryotes > Bacteria > Bacilli > Priestia)
The steps and any description are KEGG's general ones. This genome's genes are matched to them by orthology.
Class: Genetic Information Processing > Replication and repair

## Genes
* polC (BMWSH_2925): DNA polymerase III subunit epsilon [K02342; EC 2.7.7.7]
* dnaE (BMWSH_0471): DNA-directed DNA polymerase III alpha subunit [K02337; EC 2.7.7.7]
* BMWSH_1071: DNA polymerase III polC-type [K03763; EC 2.7.7.7]
* dnaX (BMWSH_4964): DNA polymerase III (Gamma and tau subunits) [K02343; EC 2.7.7.7]
* holB (BMWSH_5177): DNA polymerase III subunit delta [K02341; EC 2.7.7.7]
* holA (BMWSH_0667): DNA polymerase III, delta subunit [K02340; EC 2.7.7.7]
* dnaN1 (BMWSH_5185): DNA polymerase III subunit beta [K02338; EC 2.7.7.7]
* dnaC (BMWSH_0022): Replicative helicase DnaB [K02314; EC 5.6.2.3]
* dnaG (BMWSH_0698): DNA primase (Bacterial type) [K02316; EC 2.7.7.101]
* BMWSH_0017: Single-strand binding protein [K03111]
* ssb (BMWSH_0144): Integrase, catalytic region [K03111]
* BMWSH_3762: Ribonuclease H [K03469; EC 3.1.26.4]
* rnhA (BMWSH_3763): RNase H [K03469; EC 3.1.26.4]
* rnhB (BMWSH_1020): Ribonuclease HII [K03470; EC 3.1.26.4]
* rnh (BMWSH_0510): ribonuclease HIII [K03471; EC 3.1.26.4]
* polA (BMWSH_0487): DNA polymerase I [K02335; EC 2.7.7.7]
* ligA (BMWSH_4943): DNA ligase, NAD-dependent [K01972; EC 6.5.1.2]
